One subsystem of 1261064.4 (emmamglass/bacterialvaginosis_interactions), a genome-scale metabolic model of Gardnerella vaginalis JCP8066: 12 reactions and 13 genes.
The model file names no subsystems; reactions are grouped by the subsystem or pathway that their identifiers have in BiGG, VMH, KEGG or MetaCyc, so a group may be only a fragment of its pathway.
The model names genes by KEGG entries, such as gvg:HMPREF0421_20316. These are probably homologs, not this organism's own genes.

1. ATP:L-homoserine O-phosphotransferase, EC 2.7.1.39
   L-Homoserine + ATP -> O-Phospho-L-homoserine + ADP + H+  (cytosol)
   Genes: gvg:HMPREF0421_20316 or gvh:HMPREF9231_1047

2. O-Phospho-L-homoserine phospho-lyase (adding water), EC 4.2.3.1, 4.2.99.2
   H2O + O-Phospho-L-homoserine -> L-Threonine + Phosphate  (cytosol)
   Genes: gvh:HMPREF9231_0704

3. Homoserine Dehydrogenase, EC 1.1.1.3
   NAD + L-Homoserine <-> L-Aspartate4-semialdehyde + NADH + H+  (cytosol)
   Genes: gvh:HMPREF9231_1241

4. Homoserine Dehydrogenase, EC 1.1.1.3
   NADP + L-Homoserine <-> NADPH + H+ + L-Aspartate4-semialdehyde  (cytosol)
   Genes: gvh:HMPREF9231_1241

5. Aspartate-Semialdehyde Dehydrogenase, EC 1.2.1.11
   4-Phospho-L-aspartate + NADPH + H+ <-> NADP + Phosphate + L-Aspartate4-semialdehyde  (cytosol)
   Genes: gvg:HMPREF0421_20040 or kci:CKCE_0405

6. L-2,4-diaminobutyrate:2-oxoglutarate 4-aminotransferase, EC 2.6.1.-, 2.6.1.76
   L-Glutamate + L-Aspartate4-semialdehyde <-> L-2,4-Diaminobutyrate + 2-Oxoglutarate  (cytosol)
   Genes: bps:BPSS1635

7. Creatine amidinohydrolase, EC 3.5.3.3
   Creatine + H2O -> Urea + Sarcosine  (cytosol)
   Genes: bph:Bphy_6284

8. Aspartate Kinase, EC 2.7.2.4
   ATP + L-Aspartate <-> ADP + 4-Phospho-L-aspartate  (cytosol)
   Genes: gvg:HMPREF0421_20042 or blo:BL0493

9. R09800, EC 3.5.4.44
   Ectoine + H2O <-> (2S)-2-acetamido-4-aminobutanoate  (cytosol)
   Genes: rut:FIU92_06570

10. L-O-Phosphoserine phosphohydrolase, EC 3.1.3.3
   phosphoserine + H2O -> Phosphate + L-Serine  (cytosol)
   Genes: gvg:HMPREF0421_20795

11. L-Serine Ammonia-Lyase, EC 4.2.1.13, 4.3.1.17, 4.3.1.19
   L-Serine -> Pyruvate + NH3  (cytosol)
   Genes: gvg:HMPREF0421_20456

12. L-Serine Hydro-Lyase [Adding 1-C-(Indol-3-Yl)Glycerol 3-Phosphate; L-Tryptophan And Glyceraldehyde-3-Phosphate-Forming], EC 4.2.1.20
   L-Serine + Indoleglycerol phosphate <-> L-Tryptophan + H2O + Glyceraldehyde3-phosphate  (cytosol)

Subsystem: Glycine, serine and threonine metabolism